Biotin metabolism - Chlamydia trachomatis L2b/Ams5
KEGG pathway ctlz00780
Organism: Chlamydia trachomatis L2b/Ams5 (Prokaryotes > Bacteria > Chlamydiota > Chlamydia)
Derived from the reference map by orthology, which does not show that the pathway is active here.
Class: Metabolism > Metabolism of cofactors and vitamins

## Pimeloyl-ACP biosynthesis, BioC-BioH pathway, malonyl-ACP => pimeloyl-ACP (module M00572, partly present)
1. Malonyl-[acyl-carrier protein] => Malonyl-[acp] methyl ester. Reaction R09543. No gene is listed for this step.
2. Malonyl-[acp] methyl ester => 3-Ketoglutaryl-[acp] methyl ester. Malonyl-[acp] methyl ester + Malonyl-[acyl-carrier protein] <=> 3-Ketoglutaryl-[acp] methyl ester + CO2 + Acyl-carrier protein (R10115, EC 2.3.1.179). Catalysed by 3-oxoacyl-[acyl-carrier-protein] synthase II: L2BAMS5_00819.
3. 3-Ketoglutaryl-[acp] methyl ester => 3-Hydroxyglutaryl-[acp] methyl ester. 3-Ketoglutaryl-[acp] methyl ester + NADPH + H+ <=> 3-Hydroxyglutaryl-[acp] methyl ester + NADP+ (R10116, EC 1.1.1.100). Catalysed by 3-oxoacyl-[acyl-carrier protein] reductase: L2BAMS5_00243.
4. 3-Hydroxyglutaryl-[acp] methyl ester => Enoylglutaryl-[acp] methyl ester. 3-Hydroxyglutaryl-[acp] methyl ester <=> Enoylglutaryl-[acp] methyl ester + H2O (R10117, EC 4.2.1.59). Catalysed by 3-hydroxyacyl-[acyl-carrier-protein] dehydratase: L2BAMS5_00559.
5. Enoylglutaryl-[acp] methyl ester => Glutaryl-[acp] methyl ester. Enoylglutaryl-[acp] methyl ester + NADPH + H+ <=> Glutaryl-[acp] methyl ester + NADP+ (R10118, EC 1.3.1.10). Catalysed by enoyl-[acyl-carrier protein] reductase I: L2BAMS5_00105.
6. Glutaryl-[acp] methyl ester => 3-Ketopimeloyl-[acp] methyl ester. Glutaryl-[acp] methyl ester + Malonyl-[acyl-carrier protein] <=> 3-Ketopimeloyl-[acp] methyl ester + CO2 + Acyl-carrier protein (R10119, EC 2.3.1.179). Catalysed by 3-oxoacyl-[acyl-carrier-protein] synthase II: L2BAMS5_00819.
7. 3-Ketopimeloyl-[acp] methyl ester => 3-Hydroxypimeloyl-[acp] methyl ester. 3-Ketopimeloyl-[acp] methyl ester + NADPH + H+ <=> 3-Hydroxypimeloyl-[acp] methyl ester + NADP+ (R10120, EC 1.1.1.100). Catalysed by 3-oxoacyl-[acyl-carrier protein] reductase: L2BAMS5_00243.
8. 3-Hydroxypimeloyl-[acp] methyl ester => Enoylpimeloyl-[acp] methyl ester. 3-Hydroxypimeloyl-[acp] methyl ester <=> Enoylpimeloyl-[acp] methyl ester + H2O (R10121, EC 4.2.1.59). Catalysed by 3-hydroxyacyl-[acyl-carrier-protein] dehydratase: L2BAMS5_00559.
9. Enoylpimeloyl-[acp] methyl ester => Pimeloyl-[acyl-carrier protein] methyl ester. Enoylpimeloyl-[acp] methyl ester + NADPH + H+ <=> Pimeloyl-[acyl-carrier protein] methyl ester + NADP+ (R10122, EC 1.3.1.10). Catalysed by enoyl-[acyl-carrier protein] reductase I: L2BAMS5_00105.
10. Pimeloyl-[acyl-carrier protein] methyl ester => Pimeloyl-[acyl-carrier protein]. Reaction R09725. No gene is listed for this step.

## Further reactions
Pimeloyl-[acyl-carrier protein] => 8-Amino-7-oxononanoate. Pimeloyl-[acyl-carrier protein] + L-Alanine <=> 8-Amino-7-oxononanoate + Acyl-carrier protein + CO2 (R10124, EC 2.3.1.47). Catalysed by 8-amino-7-oxononanoate synthase: L2BAMS5_00826.
Pimeloyl-CoA => 8-Amino-7-oxononanoate. Pimeloyl-CoA + L-Alanine <=> 8-Amino-7-oxononanoate + CoA + CO2 (R03210, EC 2.3.1.47). Catalysed by 8-amino-7-oxononanoate synthase: L2BAMS5_00826.
Biotin => Biotinyl-5'-AMP. ATP + Biotin <=> Diphosphate + Biotinyl-5'-AMP (R01074, EC 6.3.4.15). Catalysed by BirA family transcriptional regulator, biotin operon repressor / biotin---[acetyl-CoA-carboxylase] ligase: L2BAMS5_00766.
Biotinyl-5'-AMP => Holo-[carboxylase]. Biotinyl-5'-AMP + Apo-[carboxylase] <=> AMP + Holo-[carboxylase] (R05145, EC 6.3.4.15). Catalysed by BirA family transcriptional regulator, biotin operon repressor / biotin---[acetyl-CoA-carboxylase] ligase: L2BAMS5_00766.
